# Metabolic pathways - Kosakonia cowanii (part 9 of 9)
KEGG pathway kco01100
Organism: Kosakonia cowanii (Prokaryotes > Bacteria > Enterobacteria > Kosakonia)
Genes are placed on KEGG's reference pathway by orthology. The organism may not use every step.

Further reactions:
ADP-ribose <=> D-Ribose 5-phosphate. ADP-ribose + H2O <=> AMP + D-Ribose 5-phosphate (R01054, EC 3.6.1.13, 3.6.1.-). Catalysed by ADP-ribose diphosphatase: BWI95_06760; ADP compounds hydrolase: BWI95_09515.
Butanal <=> Butanoyl-CoA. Butanal + CoA + NAD+ <=> Butanoyl-CoA + NADH + H+ (R01172, EC 1.2.1.10). Catalysed by acetaldehyde dehydrogenase / alcohol dehydrogenase: BWI95_17565.
2-Oxosuccinamate <=> Oxaloacetate. 2-Oxosuccinamate + H2O <=> Oxaloacetate + Ammonia (R00348, EC 3.5.1.3). Catalysed by omega-amidase: BWI95_10320.
Acyl-[acyl-carrier protein] <=> trans-2,3-Dehydroacyl-[acyl-carrier protein]. Acyl-[acyl-carrier protein] + NADP+ <=> trans-2,3-Dehydroacyl-[acyl-carrier protein] + NADPH + H+ (R01404, EC 1.3.1.10). Catalysed by enoyl-[acyl-carrier protein] reductase I: BWI95_17330.
5-Methylcytosine <=> Thymine. 5-Methylcytosine + H2O <=> Thymine + Ammonia (R01411, EC 3.5.4.1). Catalysed by cytosine/creatinine deaminase: BWI95_09610.
2-Dehydro-3-deoxy-D-xylonate <=> Pyruvate. 2-Dehydro-3-deoxy-D-xylonate <=> Pyruvate + Glycolaldehyde (R01782, EC 4.1.2.28). Catalysed by 2-dehydro-3-deoxy-D-pentonate aldolase: BWI95_01085.
D-Xylose <=> D-Xylulose (R01432, EC 5.3.1.5). Catalysed by xylose isomerase: BWI95_08630.
Cob(I)alamin <=> Cobamide coenzyme. ATP + Cob(I)alamin <=> Triphosphate + Cobamide coenzyme (R01492, EC 2.5.1.17). Catalysed by cob(I)alamin adenosyltransferase: BWI95_17435.
Deoxycytidine <=> dCMP. dCMP + H2O <=> Deoxycytidine + Orthophosphate (R01664, EC 3.1.3.5, 3.1.3.89, 3.1.3.-). Catalysed by 5'-nucleotidase: BWI95_12225; 5'/3'-nucleotidase: BWI95_05515, BWI95_20540; 5'-deoxynucleotidase: BWI95_21050; pyrimidine 5'-nucleotidase: BWI95_02350; 5'-nucleotidase / UDP-sugar diphosphatase: BWI95_03725, ushA.
Pyridoxal <=> Pyridoxine. Pyridoxine + NADP+ <=> Pyridoxal + NADPH + H+ (R01708, EC 1.1.1.65). Catalysed by pyridoxine 4-dehydrogenase: BWI95_05285.
Pyridoxal <=> Pyridoxamine. Pyridoxamine + H2O + Oxygen <=> Pyridoxal + Ammonia + Hydrogen peroxide (R01710, EC 1.4.3.5). Catalysed by pyridoxamine 5'-phosphate oxidase: BWI95_15490.
Pyridoxal <=> Pyridoxine. Pyridoxine + Oxygen <=> Pyridoxal + Hydrogen peroxide (R01711, EC 1.4.3.5). Catalysed by pyridoxamine 5'-phosphate oxidase: BWI95_15490.
(R)-S-Lactoylglutathione <=> (R)-Lactate. (R)-S-Lactoylglutathione + H2O <=> Glutathione + (R)-Lactate (R01736, EC 3.1.2.6). Catalysed by hydroxyacylglutathione hydrolase: BWI95_10065, BWI95_13510.
2-Keto-D-gluconic acid <=> D-Gluconic acid. D-Gluconic acid + NADP+ <=> 2-Keto-D-gluconic acid + NADPH + H+ (R01739, EC 1.1.1.215). Catalysed by glyoxylate/hydroxypyruvate/2-ketogluconate reductase: BWI95_08715.
O-Acetyl-L-homoserine <=> L-Homoserine. Acetyl-CoA + L-Homoserine <=> CoA + O-Acetyl-L-homoserine (R01776, EC 2.3.1.31). Catalysed by homoserine O-succinyltransferase/O-acetyltransferase: BWI95_04250.
O-Acetyl-L-homoserine <=> L-Homocysteine. O-Acetyl-L-homoserine + Thiosulfate + Thioredoxin + H+ <=> L-Homocysteine + Sulfite + Thioredoxin disulfide + Acetate (R02026). Catalysed by cystathionine gamma-synthase: BWI95_00950.
Mannitol <=> D-Mannitol 1-phosphate. D-Mannitol 1-phosphate + H2O <=> Mannitol + Orthophosphate (R02167, EC 3.1.3.22). Catalysed by mannitol-1-/sugar-/sorbitol-6-phosphatase: BWI95_21060; mannitol-1-/sugar-/sorbitol-6-/2-deoxyglucose-6-phosphatase: BWI95_15115.
D-Mannitol 1-phosphate <=> D-Fructose 6-phosphate. D-Mannitol 1-phosphate + NAD+ <=> D-Fructose 6-phosphate + NADH + H+ (R00758, EC 1.1.1.17). Catalysed by mannitol-1-phosphate 5-dehydrogenase: BWI95_08565.
(S)-Lactaldehyde <=> (S)-Lactate. (S)-Lactaldehyde + NAD+ + H2O <=> (S)-Lactate + NADH + H+ (R01446, EC 1.2.1.22). Catalysed by lactaldehyde dehydrogenase / glycolaldehyde dehydrogenase: BWI95_16820.
Arachidonate <=> Phosphatidylcholine. Phosphatidylcholine + H2O <=> 1-Acyl-sn-glycero-3-phosphocholine + Arachidonate (R01317, EC 3.1.1.4). Catalysed by phospholipase A1/A2: BWI95_22730.
Nicotinamide-beta-riboside <=> Nicotinamide. Nicotinamide-beta-riboside + Orthophosphate <=> Nicotinamide + alpha-D-Ribose 1-phosphate (R02294, EC 2.4.2.1). Catalysed by purine-nucleoside phosphorylase: BWI95_02305.
Nicotinamide-beta-riboside <=> Nicotinamide D-ribonucleotide. Nicotinamide D-ribonucleotide + H2O <=> Nicotinamide-beta-riboside + Orthophosphate (R02323, EC 3.1.3.5). Catalysed by 5'-nucleotidase: BWI95_12225; 5'/3'-nucleotidase: BWI95_05515, BWI95_20540; 5'-nucleotidase / UDP-sugar diphosphatase: BWI95_03725, ushA.
Nicotinamide D-ribonucleotide <=> NAD+. NAD+ + H2O <=> AMP + Nicotinamide D-ribonucleotide (R00103, EC 3.6.1.22, 3.6.1.9). Catalysed by NAD+ diphosphatase: nudC; nucleoside triphosphate diphosphatase: BWI95_10195.
Nicotinamide D-ribonucleotide <=> NAD+. ATP + Nicotinamide D-ribonucleotide <=> Diphosphate + NAD+ (R00137, EC 2.7.7.1, 2.7.7.18). Catalysed by nicotinate-nucleotide adenylyltransferase: BWI95_12105; HTH-type transcriptional regulator, transcriptional repressor of NAD biosynthesis genes: BWI95_02275, BWI95_03985.
Nicotinamide D-ribonucleotide <=> Nicotinamide. Nicotinamide D-ribonucleotide + Diphosphate <=> Nicotinamide + 5-Phospho-alpha-D-ribose 1-diphosphate (R01271, EC 2.4.2.12). Catalysed by nicotinamide phosphoribosyltransferase: BWI95_09700.
Nicotinamide D-ribonucleotide <=> Nicotinate D-ribonucleotide. Nicotinamide D-ribonucleotide + H2O <=> Nicotinate D-ribonucleotide + Ammonia (R02322, EC 3.5.1.42). Catalysed by nicotinamide-nucleotide amidase: BWI95_05140.
Nicotinamide-beta-riboside <=> Nicotinamide D-ribonucleotide. ATP + Nicotinamide-beta-riboside <=> ADP + Nicotinamide D-ribonucleotide (R02324, EC 2.7.1.22). Catalysed by HTH-type transcriptional regulator, transcriptional repressor of NAD biosynthesis genes: BWI95_02275, BWI95_03985.
L-Rhamnose <=> L-Rhamnulose (R02437, EC 5.3.1.14). Catalysed by L-rhamnose isomerase: BWI95_01115.
L-Rhamnulose <=> L-Rhamnulose 1-phosphate. ATP + L-Rhamnulose <=> ADP + L-Rhamnulose 1-phosphate (R03014, EC 2.7.1.5). Catalysed by rhamnulokinase: BWI95_01110.
L-Rhamnulose 1-phosphate <=> Glycerone phosphate. L-Rhamnulose 1-phosphate <=> Glycerone phosphate + (S)-Lactaldehyde (R02263, EC 4.1.2.19). Catalysed by rhamnulose-1-phosphate aldolase: BWI95_01120.
Deoxycytidine <=> Deoxyuridine. Deoxycytidine + H2O <=> Deoxyuridine + Ammonia (R02485, EC 3.5.4.5). Catalysed by cytidine deaminase: BWI95_20565.
Deoxyuridine <=> dUMP. ATP + Deoxyuridine <=> ADP + dUMP (R02099, EC 2.7.1.21). Catalysed by thymidine kinase: BWI95_17570.
Deoxyuridine <=> dUMP. dUMP + H2O <=> Deoxyuridine + Orthophosphate (R02102, EC 3.1.3.5, 3.1.3.89, 3.1.3.-). Catalysed by 5'-nucleotidase: BWI95_12225; 5'/3'-nucleotidase: BWI95_05515, BWI95_20540; 5'-deoxynucleotidase: BWI95_21050; pyrimidine 5'-nucleotidase: BWI95_02350; 5'-nucleotidase / UDP-sugar diphosphatase: BWI95_03725, ushA.
Deoxyuridine <=> Uracil. Deoxyuridine + Orthophosphate <=> Uracil + 2-Deoxy-D-ribose 1-phosphate (R02484, EC 2.4.2.3, 2.4.2.4, 2.4.2.1). Catalysed by uridine phosphorylase: BWI95_22665; thymidine phosphorylase: BWI95_02315; purine-nucleoside phosphorylase: BWI95_02305.
(R)-Lactaldehyde <=> Methylglyoxal. (R)-Lactaldehyde + NAD+ <=> Methylglyoxal + NADH + H+ (R02527, EC 1.1.1.79). Catalysed by glyoxylate/hydroxypyruvate reductase: BWI95_13970.
(R)-S-Lactoylglutathione <=> Methylglyoxal. (R)-S-Lactoylglutathione <=> Glutathione + Methylglyoxal (R02530, EC 4.4.1.5). Catalysed by lactoylglutathione lyase: BWI95_15425.
Mannitol <=> D-Mannitol 1-phosphate. Protein N(pi)-phospho-L-histidine + Mannitol <=> Protein histidine + D-Mannitol 1-phosphate (R02704, EC 2.7.1.197). Catalysed by mannitol PTS system EIICBA or EIICB component: BWI95_08570.
beta-D-Fructose 6-phosphate <=> alpha-D-Glucose 6-phosphate. alpha-D-Glucose 6-phosphate <=> beta-D-Fructose 6-phosphate (R02740, EC 5.3.1.9). Catalysed by glucose-6-phosphate isomerase: BWI95_04140.
2-Deoxy-D-ribose 1-phosphate <=> 2-Deoxy-D-ribose 5-phosphate (R02749, EC 5.4.2.7). Catalysed by phosphopentomutase: BWI95_02310.
2-Deoxy-D-ribose 5-phosphate <=> D-Glyceraldehyde 3-phosphate. 2-Deoxy-D-ribose 5-phosphate <=> D-Glyceraldehyde 3-phosphate + Acetaldehyde (R01066, EC 4.1.2.4). Catalysed by deoxyribose-phosphate aldolase: BWI95_02320.
2-Deoxy-D-ribose 5-phosphate <=> Deoxyribose. 2-Deoxy-D-ribose 5-phosphate + ADP <=> Deoxyribose + ATP (R02750, EC 2.7.1.15). Catalysed by ribokinase: BWI95_07755.
3-Oxoacyl-[acyl-carrier protein] <=> (3R)-3-Hydroxyacyl-[acyl-carrier protein]. (3R)-3-Hydroxyacyl-[acyl-carrier protein] + NADP+ <=> 3-Oxoacyl-[acyl-carrier protein] + NADPH + H+ (R02767, EC 1.1.1.100). Catalysed by 3-oxoacyl-[acyl-carrier protein] reductase: BWI95_11780, BWI95_13760, fabG, BWI95_19445, BWI95_19450, BWI95_22925.
(3R)-3-Hydroxyacyl-[acyl-carrier protein] <=> trans-2,3-Dehydroacyl-[acyl-carrier protein]. (3R)-3-Hydroxyacyl-[acyl-carrier protein] <=> trans-2,3-Dehydroacyl-[acyl-carrier protein] + H2O (R10208, EC 4.2.1.59). Catalysed by 3-hydroxyacyl-[acyl-carrier protein] dehydratase / trans-2-decenoyl-[acyl-carrier protein] isomerase: BWI95_13615; 3-hydroxyacyl-[acyl-carrier-protein] dehydratase: BWI95_01435.
UDP-N-acetylmuramoyl-L-alanine <=> UDP-N-acetylmuramoyl-L-alanyl-D-glutamate. ATP + UDP-N-acetylmuramoyl-L-alanine + D-Glutamate <=> ADP + Orthophosphate + UDP-N-acetylmuramoyl-L-alanyl-D-glutamate (R02783, EC 6.3.2.9). Catalysed by UDP-N-acetylmuramoylalanine--D-glutamate ligase: BWI95_01860.
UDP-N-acetylmuramoyl-L-alanyl-gamma-D-glutamyl-L-lysine <=> UDPMurNAc(oyl-L-Ala-D-gamma-Glu-L-Lys-D-Ala-D-Ala). ATP + UDP-N-acetylmuramoyl-L-alanyl-gamma-D-glutamyl-L-lysine + D-Alanyl-D-alanine <=> ADP + Orthophosphate + UDPMurNAc(oyl-L-Ala-D-gamma-Glu-L-Lys-D-Ala-D-Ala) (R04573, EC 6.3.2.10). Catalysed by UDP-N-acetylmuramoyl-tripeptide--D-alanyl-D-alanine ligase: BWI95_01870.
UDPMurNAc(oyl-L-Ala-D-gamma-Glu-L-Lys-D-Ala-D-Ala) <=> MurAc(oyl-L-Ala-D-gamma-Glu-L-Lys-D-Ala-D-Ala)-diphospho-undecaprenol. UDPMurNAc(oyl-L-Ala-D-gamma-Glu-L-Lys-D-Ala-D-Ala) + di-trans,poly-cis-Undecaprenyl phosphate <=> UMP + MurAc(oyl-L-Ala-D-gamma-Glu-L-Lys-D-Ala-D-Ala)-diphospho-undecaprenol (R05629, EC 2.7.8.13). Catalysed by phospho-N-acetylmuramoyl-pentapeptide-transferase: BWI95_01865.
MurAc(oyl-L-Ala-D-gamma-Glu-L-Lys-D-Ala-D-Ala)-diphospho-undecaprenol <=> Undecaprenyl-diphospho-N-acetylmuramoyl-(N-acetylglucosamine)-L-alanyl-gamma-D-glutamyl-L-lysyl-D-alanyl-D-alanine. MurAc(oyl-L-Ala-D-gamma-Glu-L-Lys-D-Ala-D-Ala)-diphospho-undecaprenol + UDP-N-acetyl-alpha-D-glucosamine <=> Undecaprenyl-diphospho-N-acetylmuramoyl-(N-acetylglucosamine)-L-alanyl-gamma-D-glutamyl-L-lysyl-D-alanyl-D-alanine + UDP (R05662, EC 2.4.1.227). Catalysed by UDP-N-acetylglucosamine--N-acetylmuramyl-(pentapeptide) pyrophosphoryl-undecaprenol N-acetylglucosamine transferase: BWI95_01850.
XTP <=> Xanthosine 5'-phosphate. XTP + H2O <=> Xanthosine 5'-phosphate + Diphosphate (R02720, EC 3.6.1.66). Catalysed by XTP/dITP diphosphohydrolase: BWI95_06335.
Pantetheine <=> Pantetheine 4'-phosphate. ATP + Pantetheine <=> ADP + Pantetheine 4'-phosphate (R02971, EC 2.7.1.33). Catalysed by type I pantothenate kinase: BWI95_00820.
3-Mercaptolactate <=> Mercaptopyruvate. 3-Mercaptolactate + NAD+ <=> Mercaptopyruvate + NADH + H+ (R03104, EC 1.1.1.27). Catalysed by L-lactate dehydrogenase: BWI95_15935.
UDP-N-acetylmuramoyl-L-alanine <=> UDP-N-acetylmuramate. ATP + UDP-N-acetylmuramate + L-Alanine <=> ADP + Orthophosphate + UDP-N-acetylmuramoyl-L-alanine (R03193, EC 6.3.2.8). Catalysed by UDP-N-acetylmuramate--alanine ligase: BWI95_01845.
O-Acetyl-L-homoserine <=> L-Cystathionine. O-Acetyl-L-homoserine + L-Cysteine <=> L-Cystathionine + Acetate (R03217, EC 2.5.1.48). Catalysed by cystathionine gamma-synthase: BWI95_00950.
2',3'-Cyclic AMP <=> 3'-AMP. 2',3'-Cyclic AMP + H2O <=> 3'-AMP (R03537, EC 3.1.4.16). Catalysed by 2',3'-cyclic-nucleotide 2'-phosphodiesterase / 3'-nucleotidase: BWI95_03185.
3'-AMP <=> Adenosine. 3'-AMP + H2O <=> Adenosine + Orthophosphate (R01562, EC 3.1.3.6). Catalysed by 2',3'-cyclic-nucleotide 2'-phosphodiesterase / 3'-nucleotidase: BWI95_03185; 5'/3'-nucleotidase: BWI95_05515, BWI95_20540.
2',3'-Cyclic UMP <=> 3'-UMP. 2',3'-Cyclic UMP + H2O <=> 3'-UMP (R03538, EC 3.1.4.16). Catalysed by 2',3'-cyclic-nucleotide 2'-phosphodiesterase / 3'-nucleotidase: BWI95_03185.
3'-UMP <=> Uridine. 3'-UMP + H2O <=> Uridine + Orthophosphate (R01877, EC 3.1.3.6). Catalysed by 2',3'-cyclic-nucleotide 2'-phosphodiesterase / 3'-nucleotidase: BWI95_03185; 5'/3'-nucleotidase: BWI95_05515, BWI95_20540.
Cyanate <=> Carbamate. Cyanate + H+ + HCO3- <=> CO2 + Carbamate (R03546, EC 4.2.1.104). Catalysed by cyanate lyase: BWI95_14655.
Carbamate <=> Carbamoyl phosphate. ATP + Carbamate <=> ADP + Carbamoyl phosphate (R01395, EC 6.3.5.5). Catalysed by carbamoyl-phosphate synthase large subunit: carB; carbamoyl-phosphate synthase small subunit: BWI95_02080.
L-Selenocysteine <=> L-Alanine + Hydrogen selenide. L-Selenocysteine + Reduced acceptor <=> Hydrogen selenide + L-Alanine + Acceptor (R03599, EC 4.4.1.16). Catalysed by cysteine desulfurase / selenocysteine lyase: BWI95_15320.
Hydrogen selenide <=> Selenophosphoric acid. ATP + Hydrogen selenide + H2O <=> AMP + Selenophosphoric acid + Orthophosphate (R03595, EC 2.7.9.3). Catalysed by selenide, water dikinase: BWI95_15010.
Selenophosphoric acid <=> L-Selenocysteinyl-tRNA(Sec). L-Seryl-tRNA(Sec) + Selenophosphoric acid <=> L-Selenocysteinyl-tRNA(Sec) + Orthophosphate (R08219, EC 2.9.1.1). Catalysed by L-seryl-tRNA(Ser) seleniumtransferase: BWI95_03040, BWI95_08580.
Linoleate <=> Phosphatidylcholine. Phosphatidylcholine + H2O <=> 1-Acyl-sn-glycero-3-phosphocholine + Linoleate (R07064, EC 3.1.1.4). Catalysed by phospholipase A1/A2: BWI95_22730.
Glutaminyl-tRNA <=> L-Glutamine. ATP + L-Glutamine + tRNA(Gln) <=> AMP + Diphosphate + Glutaminyl-tRNA (R03652, EC 6.1.1.18). Catalysed by glutaminyl-tRNA synthetase: BWI95_12255.
Phylloquinone <=> Phylloquinol. Phylloquinone + NADH + H+ <=> Phylloquinol + NAD+ (R03816, EC 1.6.5.2). Catalysed by NAD(P)H dehydrogenase (quinone): BWI95_05380; NAD(P)H dehydrogenase (quinone): BWI95_03195.
2',3'-Cyclic CMP <=> 3'-CMP. 2',3'-Cyclic CMP + H2O <=> 3'-CMP (R03929, EC 3.1.4.16). Catalysed by 2',3'-cyclic-nucleotide 2'-phosphodiesterase / 3'-nucleotidase: BWI95_03185.
3'-CMP <=> Cytidine. 3'-CMP + H2O <=> Cytidine + Orthophosphate (R02370, EC 3.1.3.6). Catalysed by 2',3'-cyclic-nucleotide 2'-phosphodiesterase / 3'-nucleotidase: BWI95_03185; 5'/3'-nucleotidase: BWI95_05515, BWI95_20540.
3-Hydroxyisovaleryl-CoA <=> 3-Methylcrotonyl-CoA. 3-Hydroxyisovaleryl-CoA <=> 3-Methylcrotonyl-CoA + H2O (R04137, EC 4.2.1.17). Catalysed by 3-hydroxyacyl-CoA dehydrogenase / enoyl-CoA hydratase / 3-hydroxybutyryl-CoA epimerase: BWI95_21265; 3-hydroxyacyl-CoA dehydrogenase / enoyl-CoA hydratase / 3-hydroxybutyryl-CoA epimerase / enoyl-CoA isomerase: BWI95_22600.
alpha-D-Galactosyl-(1->4)-beta-D-galactosyl-(1->4)-beta-D-glucosyl-(1<->1)-ceramide <=> Lactosylceramide. alpha-D-Galactosyl-(1->4)-beta-D-galactosyl-(1->4)-beta-D-glucosyl-(1<->1)-ceramide + H2O <=> D-Galactose + Lactosylceramide (R03618, EC 3.2.1.22). Catalysed by alpha-galactosidase: BWI95_11915.
(2S,3S)-3-Hydroxy-2-methylbutanoyl-CoA <=> 2-Methylacetoacetyl-CoA. (2S,3S)-3-Hydroxy-2-methylbutanoyl-CoA + NAD+ <=> 2-Methylacetoacetyl-CoA + NADH + H+ (R04203, EC 1.1.1.35). Catalysed by 3-hydroxyacyl-CoA dehydrogenase / enoyl-CoA hydratase / 3-hydroxybutyryl-CoA epimerase: BWI95_21265; 3-hydroxyacyl-CoA dehydrogenase / enoyl-CoA hydratase / 3-hydroxybutyryl-CoA epimerase / enoyl-CoA isomerase: BWI95_22600.
(2S,3S)-3-Hydroxy-2-methylbutanoyl-CoA <=> 2-Methylbut-2-enoyl-CoA. (2S,3S)-3-Hydroxy-2-methylbutanoyl-CoA <=> 2-Methylbut-2-enoyl-CoA + H2O (R04204, EC 4.2.1.17). Catalysed by 3-hydroxyacyl-CoA dehydrogenase / enoyl-CoA hydratase / 3-hydroxybutyryl-CoA epimerase: BWI95_21265; 3-hydroxyacyl-CoA dehydrogenase / enoyl-CoA hydratase / 3-hydroxybutyryl-CoA epimerase / enoyl-CoA isomerase: BWI95_22600.
Se-Methyl-L-selenocysteine <=> Methaneselenol. Se-Methyl-L-selenocysteine + H2O <=> Pyruvate + Ammonia + Methaneselenol (R09366, EC 4.4.1.1). Catalysed by cystathionine gamma-lyase: BWI95_05840.
L-Selenocysteine <=> L-Selenocystathionine. O-Phosphorylhomoserine + L-Selenocysteine <=> L-Selenocystathionine + Orthophosphate (R04944, EC 2.5.1.48). Catalysed by cystathionine gamma-synthase: BWI95_00950.
L-Selenocystathionine <=> Selenohomocysteine. L-Selenocystathionine + H2O <=> Selenohomocysteine + Ammonia + Pyruvate (R04941, EC 4.4.1.13). Catalysed by cysteine-S-conjugate beta-lyase: BWI95_06640; cysteine-S-conjugate beta-lyase: BWI95_15580.
Selenohomocysteine <=> L-Selenomethionine. Selenohomocysteine + 5-Methyltetrahydropteroyltri-L-glutamate <=> L-Selenomethionine + Tetrahydropteroyltri-L-glutamate (R09365, EC 2.1.1.13, 2.1.1.14). Catalysed by 5-methyltetrahydrofolate--homocysteine methyltransferase: BWI95_04220; 5-methyltetrahydropteroyltriglutamate--homocysteine methyltransferase: BWI95_22690.
L-Selenomethionine <=> Methaneselenol. L-Selenomethionine + H2O <=> Methaneselenol + Ammonia + 2-Oxobutanoate (R04770, EC 4.4.1.1). Catalysed by cystathionine gamma-lyase: BWI95_05840.
L-Selenomethionine <=> Selenomethionyl-tRNA(Met). ATP + L-Selenomethionine + tRNA(Met) <=> AMP + Diphosphate + Selenomethionyl-tRNA(Met) (R04773, EC 6.1.1.10). Catalysed by methionyl-tRNA synthetase: metG (BWI95_20420).
L-Selenocysteine <=> L-Selenocystathionine. O-Succinyl-L-homoserine + L-Selenocysteine <=> L-Selenocystathionine + Succinate (R04946, EC 2.5.1.48). Catalysed by cystathionine gamma-synthase: BWI95_00950.
2',3'-Cyclic GMP <=> Guanosine 3'-phosphate. 2',3'-Cyclic GMP + H2O <=> Guanosine 3'-phosphate (R05135, EC 3.1.4.16). Catalysed by 2',3'-cyclic-nucleotide 2'-phosphodiesterase / 3'-nucleotidase: BWI95_03185.
Guanosine 3'-phosphate <=> Guanosine. Guanosine 3'-phosphate + H2O <=> Guanosine + Orthophosphate (R02148, EC 3.1.3.6). Catalysed by 2',3'-cyclic-nucleotide 2'-phosphodiesterase / 3'-nucleotidase: BWI95_03185; 5'/3'-nucleotidase: BWI95_05515, BWI95_20540.
trans-3-Chloroallyl aldehyde <=> trans-3-Chloro-2-propene-1-ol. trans-3-Chloro-2-propene-1-ol + NAD+ <=> trans-3-Chloroallyl aldehyde + NADH + H+ (R05233, EC 1.1.1.1). Catalysed by S-(hydroxymethyl)glutathione dehydrogenase / alcohol dehydrogenase: BWI95_16795; acetaldehyde dehydrogenase / alcohol dehydrogenase: BWI95_17565; alcohol dehydrogenase, propanol-preferring: BWI95_16185, BWI95_18155; alcohol dehydrogenase: BWI95_01145.
cis-3-Chloroallyl aldehyde <=> cis-3-Chloro-2-propene-1-ol. cis-3-Chloro-2-propene-1-ol + NAD+ <=> cis-3-Chloroallyl aldehyde + NADH + H+ (R05234, EC 1.1.1.1). Catalysed by S-(hydroxymethyl)glutathione dehydrogenase / alcohol dehydrogenase: BWI95_16795; acetaldehyde dehydrogenase / alcohol dehydrogenase: BWI95_17565; alcohol dehydrogenase, propanol-preferring: BWI95_16185, BWI95_18155; alcohol dehydrogenase: BWI95_01145.
cis-2-Chloro-4-carboxymethylenebut-2-en-1,4-olide <=> 2-Chloromaleylacetate. cis-2-Chloro-4-carboxymethylenebut-2-en-1,4-olide + H2O <=> 2-Chloromaleylacetate (R05511, EC 3.1.1.45). Catalysed by carboxymethylenebutenolidase: BWI95_22670.
D-Galactarate <=> 5-Dehydro-4-deoxy-D-glucarate. D-Galactarate <=> 5-Dehydro-4-deoxy-D-glucarate + H2O (R05608, EC 4.2.1.42). Catalysed by galactarate dehydratase: BWI95_07090.
Reduced riboflavin <=> Riboflavin. Reduced riboflavin + NADP+ <=> Riboflavin + NADPH + H+ (R05707, EC 1.5.1.41). Catalysed by NAD(P)H-flavin reductase: BWI95_22610.
D-Sorbitol <=> Sorbitol 6-phosphate. Protein N(pi)-phospho-L-histidine + D-Sorbitol <=> Protein histidine + Sorbitol 6-phosphate (R05820, EC 2.7.1.198). Catalysed by glucitol/sorbitol PTS system EIIA component: BWI95_05175.
Sorbitol 6-phosphate <=> D-Fructose 6-phosphate. Sorbitol 6-phosphate + NAD+ <=> D-Fructose 6-phosphate + NADH + H+ (R07133, EC 1.1.1.140). Catalysed by sorbitol-6-phosphate 2-dehydrogenase: BWI95_05180.
L-Allothreonine <=> Glycine. L-Allothreonine <=> Glycine + Acetaldehyde (R06171, EC 4.1.2.48). Catalysed by threonine aldolase: BWI95_13255.
1-(1-Alkenyl)-sn-glycero-3-phosphoethanolamine <=> O-1-Alk-1-enyl-2-acyl-sn-glycero-3-phosphoethanolamine. O-1-Alk-1-enyl-2-acyl-sn-glycero-3-phosphoethanolamine + H2O <=> 1-(1-Alkenyl)-sn-glycero-3-phosphoethanolamine + Carboxylate (R07379, EC 3.1.1.4). Catalysed by phospholipase A1/A2: BWI95_22730.
(R)-Lipoate <=> Lipoyl-AMP. ATP + (R)-Lipoate <=> Diphosphate + Lipoyl-AMP (R07770, EC 6.3.1.20). Catalysed by lipoate---protein ligase: lplA.
4-Fluoromuconolactone <=> 2-Maleylacetate. 4-Fluoromuconolactone + H2O <=> 2-Maleylacetate + Hydrofluoric acid (R08121, EC 3.1.1.45). Catalysed by carboxymethylenebutenolidase: BWI95_22670.
Reduced riboflavin <=> Riboflavin. Reduced riboflavin + NAD+ <=> Riboflavin + NADH + H+ (R09750, EC 1.5.1.41). Catalysed by NAD(P)H-flavin reductase: BWI95_22610.
Linamarin <=> Acetone cyanohydrin. Linamarin + H2O <=> Acetone cyanohydrin + beta-D-Glucose (R10040, EC 3.2.1.21). Catalysed by beta-glucosidase: BWI95_20475.
Biotin sulfoxide <=> Biotin. Biotin sulfoxide + NADPH + H+ <=> Biotin + NADP+ + H2O (R10127, EC 1.-.-.-). Catalysed by biotin/methionine sulfoxide reductase: BWI95_08740.
L-Allothreonine <=> L-2-Amino-3-oxobutanoic acid. L-Allothreonine + NADP+ <=> L-2-Amino-3-oxobutanoic acid + NADPH + H+ (R10851, EC 1.1.1.381). Catalysed by 3-hydroxy acid dehydrogenase / malonic semialdehyde reductase: BWI95_15850.
(S)-2-Aminobutanoate <=> 2-Oxobutanoate. (S)-2-Aminobutanoate + 2-Oxoglutarate <=> 2-Oxobutanoate + L-Glutamate (R10991, EC 2.6.1.42). Catalysed by branched-chain amino acid aminotransferase: BWI95_22980.
(S)-2-Aminobutanoate <=> gamma-L-Glutamyl-L-2-aminobutyrate. ATP + L-Glutamate + (S)-2-Aminobutanoate <=> ADP + Orthophosphate + gamma-L-Glutamyl-L-2-aminobutyrate (R10993, EC 6.3.2.2). Catalysed by glutamate---cysteine ligase: BWI95_05080.
gamma-L-Glutamyl-L-2-aminobutyrate <=> Ophthalmate. ATP + gamma-L-Glutamyl-L-2-aminobutyrate + Glycine <=> ADP + Orthophosphate + Ophthalmate (R10994, EC 6.3.2.3). Catalysed by glutathione synthase: BWI95_06290.
(R)-Lipoate <=> Enzyme N6-(lipoyl)lysine. ATP + (R)-Lipoate + [Lipoyl-carrier protein]-L-lysine <=> Protein N6-(lipoyl)lysine + AMP + Diphosphate (R11143, EC 6.3.1.20). Catalysed by lipoate---protein ligase: lplA.
Oxamate <=> Oxalate. Oxamate + H2O <=> Oxalate + Ammonia (R11617, EC 3.5.1.126). Catalysed by oxamate amidohydrolase: BWI95_10265.
(R)-Lipoate <=> Lipoylprotein. ATP + (R)-Lipoate + Glycine cleavage system H <=> Lipoylprotein + AMP + Diphosphate (R12433, EC 6.3.1.20). Catalysed by lipoate---protein ligase: lplA.
Dihydrolipoate <=> Dihydrolipoyl-AMP. ATP + Dihydrolipoate <=> Dihydrolipoyl-AMP + Diphosphate (R12434). Catalysed by lipoate---protein ligase: lplA.
Daidzin <=> Daidzein. Daidzin + H2O <=> Daidzein + beta-D-Glucose (R13051, EC 3.2.1.21). Catalysed by beta-glucosidase: BWI95_20475.
Acyl-[acyl-carrier protein] + Malonyl-[acyl-carrier protein] <=> 3-Oxoacyl-[acyl-carrier protein] + CO2 + Acyl-carrier protein (R02768, EC 2.3.1.179, 2.3.1.41). Catalysed by 3-oxoacyl-[acyl-carrier-protein] synthase I: BWI95_21215; 3-oxoacyl-[acyl-carrier-protein] synthase II: BWI95_10035, BWI95_14275, BWI95_22935.

Other genes on the map:
BWI95_12430: cyd operon protein YbgT [K00424; EC 7.1.1.7]
BWI95_07845: ATP synthase subunit alpha [K02111; EC 7.1.2.2, 7.2.2.1]
BWI95_07855: ATP synthase subunit beta [K02112; EC 7.1.2.2, 7.2.2.1]
BWI95_07840: F0F1 ATP synthase subunit delta [K02113]
atpC (BWI95_07860): F0F1 ATP synthase subunit epsilon [K02114]
BWI95_07850: F0F1 ATP synthase subunit gamma [K02115]
BWI95_11065: cytochrome o ubiquinol oxidase subunit III [K02299]
BWI95_11060: cytochrome o ubiquinol oxidase subunit IV [K02300]
BWI95_12240: glucosamine-6-phosphate deaminase [K02564; EC 3.5.99.6]
BWI95_08430: glycosyl transferase [K02840; EC 2.4.1.-]
BWI95_08465: lipopolysaccharide heptosyltransferase 1 [K02841; EC 2.4.99.23]
BWI95_08470: ADP-heptose--LPS heptosyltransferase [K02843; EC 2.4.99.24]
BWI95_08420: glucosyltransferase I RfaG [K02844; EC 2.4.1.-]
BWI95_08460: ligase [K02847; EC 2.4.99.26]
BWI95_08425: lipopolysaccharide core heptose(I) kinase RfaP [K02848; EC 2.7.1.235]
BWI95_08415: lipopolysaccharide core heptosyltransferase RfaQ [K02849; EC 2.4.99.25]
BWI95_08445: heptose kinase [K02850; EC 2.7.1.-]
BWI95_08455: lipopolysaccharide 1,2-N-acetylglucosaminetransferase [K03277; EC 2.4.-.-]
BWI95_08435: lipopolysaccharide 1,3-galactosyltransferase [K03278; EC 2.4.1.44]
BWI95_08440: lipopolysaccharide 1,2-glucosyltransferase [K03279; EC 2.4.1.58]
BWI95_01880: peptidoglycan glycosyltransferase FtsI [K03587; EC 3.4.16.4]
BWI95_07435: monofunctional biosynthetic peptidoglycan transglycosylase [K03814; EC 2.4.99.28]
BWI95_14345: FAD-dependent oxidoreductase [K03885; EC 1.6.5.9]
BWI95_01580: penicillin-binding protein 1B [K05365; EC 2.4.99.28, 3.4.16.4]
BWI95_09520: carboxypeptidase/penicillin-binding protein 1A [K05366; EC 2.4.99.28, 3.4.16.4]
BWI95_00320: penicillin-binding protein 1C [K05367; EC 2.4.99.28]
BWI95_12085: penicillin-binding protein 2 [K05515; EC 3.4.16.4]
BWI95_12070: serine-type D-Ala-D-Ala carboxypeptidase [K07258; EC 3.4.16.4]
BWI95_13105: serine-type D-Ala-D-Ala carboxypeptidase [K07258; EC 3.4.16.4]
BWI95_19930: serine-type D-Ala-D-Ala carboxypeptidase [K07258; EC 3.4.16.4]
BWI95_07310: serine-type D-Ala-D-Ala carboxypeptidase [K07259; EC 3.4.16.4, 3.4.21.-]
BWI95_07190: hypothetical protein [K24843]
BWI95_18510: isomerase/hydrolase [K29029; EC 5.3.2.2]

Modules complete in this genome:
Valine/isoleucine biosynthesis, pyruvate => valine / 2-oxobutanoate => isoleucine (M00019)
Serine biosynthesis, glycerate-3P => serine (M00020)
Cysteine biosynthesis, serine => cysteine (M00021)
Shikimate pathway, phosphoenolpyruvate + erythrose-4P => chorismate (M00022)
Tryptophan biosynthesis, chorismate => tryptophan (M00023)
Phenylalanine biosynthesis, chorismate => phenylpyruvate => phenylalanine (M00024)
Tyrosine biosynthesis, chorismate => HPP => tyrosine (M00025)
Riboflavin biosynthesis, plants and bacteria, GTP => riboflavin/FMN/FAD (M00125)
Tetrahydrofolate biosynthesis, GTP => THF (M00126)
Fumarate reductase, prokaryotes (M00150)
C10-C20 isoprenoid biosynthesis, bacteria (M00364)
Histidine biosynthesis, PRPP => histidine (M00026)
Ornithine biosynthesis, glutamate => ornithine (M00028)
Thiamine biosynthesis, prokaryotes, AIR (+ DXP/tyrosine) => TMP/TPP (M00127)
De novo purine biosynthesis, PRPP + glutamine => IMP (M00048)
Adenine ribonucleotide biosynthesis, IMP => ADP,ATP (M00049)
Guanine ribonucleotide biosynthesis, IMP => GDP,GTP (M00050)
De novo pyrimidine biosynthesis, glutamine (+ PRPP) => UMP (M00051)
Pyrimidine ribonucleotide biosynthesis, UMP => UDP/UTP,CDP/CTP (M00052)
Deoxyribonucleotide biosynthesis, ADP/GDP/CDP/UDP => dATP/dGTP/dCTP/dUTP (M00053)
Methionine salvage pathway (M00034)
beta-Oxidation, acyl-CoA synthesis (M00086)
KDO2-lipid A biosynthesis, Raetz pathway, LpxL-LpxM type (M00060)
Glucuronate degradation, glucuronate => pyruvate + glyceraldehyde-3P (M00061)
CMP-KDO biosynthesis, ribulose-5P => CMP-KDO (M00063)
ADP-LDmanHep biosynthesis, sedoheptulose-7P => ADP-LDmanHep (M00064)
Cytochrome bd ubiquinol oxidase (M00153)
Cysteine biosynthesis, homocysteine + serine => cysteine (M00338)
NADH:quinone oxidoreductase, prokaryotes (M00144)
Succinate dehydrogenase, prokaryotes (M00149)
Citrate cycle, first carbon oxidation, oxaloacetate => 2-oxoglutarate (M00010)
Citrate cycle, second carbon oxidation, 2-oxoglutarate => oxaloacetate (M00011)
Glyoxylate cycle (M00012)
Glycolysis, core module involving three-carbon compounds (M00002)
Gluconeogenesis, oxaloacetate => fructose-6P (M00003)
PRPP biosynthesis, ribose-5P => PRPP (M00005)
Glycolysis (Embden-Meyerhof pathway), glucose => pyruvate (M00001)
NAD biosynthesis, aspartate => quinolinate => NAD (M00115)
Menaquinone biosynthesis, chorismate (+ polyprenyl-PP) => menaquinol (M00116)
Ubiquinone biosynthesis, prokaryotes, chorismate (+ polyprenyl-PP) => ubiquinol (M00117)
Glutathione biosynthesis, glutamate => glutathione (M00118)
Pantothenate biosynthesis, valine/L-aspartate => pantothenate (M00119)
Pentose phosphate pathway, non-oxidative phase, fructose-6P => ribose-5P (M00007)
Citrate cycle (TCA cycle, Krebs cycle) (M00009)
Proline biosynthesis, glutamate => proline (M00015)
Lysine biosynthesis, succinyl-DAP pathway, aspartate => lysine (M00016)
Methionine biosynthesis, aspartate => homoserine => methionine (M00017)
Threonine biosynthesis, aspartate => homoserine => threonine (M00018)
Coenzyme A biosynthesis, pantothenate => CoA (M00120)
Heme biosynthesis, plants and bacteria, glutamate => heme (M00121)
Biotin biosynthesis, pimeloyl-ACP/CoA => biotin (M00123)
Pyridoxal phosphate biosynthesis, erythrose-4P => pyridoxal-P (M00124)
C5 isoprenoid biosynthesis, non-mevalonate pathway (M00096)
Lycopene biosynthesis, geranylgeranyl-PP => lycopene (M00097)
Assimilatory sulfate reduction, sulfate => H2S (M00176)
UDP-Glc biosynthesis, Glc => UDP-Glc (M00549)
Galactonate degradation, De Ley-Doudoroff pathway, galactonate => glycerate-3P (M00552)
Betaine biosynthesis, choline => betaine (M00555)
Glycine cleavage system (M00621)
Galactose degradation, Leloir pathway, galactose => alpha-D-glucose-1P (M00632)
Und-P-alpha-L-Ara4N biosynthesis, UDP-Glc => UDP-L-Ara4FN => Und-P-alpha-L-Ara4N (M00761)
Cytochrome o ubiquinol oxidase (M00417)
UDP-Gal biosynthesis, Gal => UDP-Gal (M00554)
Dissimilatory nitrate reduction, nitrate => ammonia (M00530)
Trehalose biosynthesis, D-glucose-1P => trehalose (M00565)
Isoleucine biosynthesis, threonine => 2-oxobutanoate => isoleucine (M00570)
Pimeloyl-ACP biosynthesis, BioC-BioH pathway, malonyl-ACP => pimeloyl-ACP (M00572)
Galacturonate degradation, bacteria, galacturonate => pyruvate + glyceraldehyde-3P (M00631)
F-type ATPase, prokaryotes and chloroplasts (M00157)
Phosphate acetyltransferase-acetate kinase pathway, acetyl-CoA => acetate (M00579)
Leucine biosynthesis, 2-oxoisovalerate => 2-oxoisocaproate (M00432)
Fatty acid biosynthesis, initiation (M00082)
Fatty acid biosynthesis, elongation (M00083)
CAM (Crassulacean acid metabolism), dark (M00168)
Pyruvate oxidation, pyruvate => acetyl-CoA (M00307)
beta-Oxidation (M00087)
Phosphatidylethanolamine (PE) biosynthesis, PA => PS => PE (M00093)
Arginine biosynthesis, ornithine => arginine (M00844)
Siroheme biosynthesis, glutamyl-tRNA => siroheme (M00846)
Glycogen degradation, glycogen => glucose-6P (M00855)
dTDP-L-Rha biosynthesis, Glc-1P => dTDP-L-Rha (M00793)
Glycogen biosynthesis, glucose-1P => glycogen/starch (M00854)
Arginine succinyltransferase pathway, arginine => glutamate (M00879)
Molybdenum cofactor biosynthesis, GTP => molybdenum cofactor (M00880)
Pyrimidine deoxyribonucleotide biosynthesis, UDP => dTTP (M00938)
Proline degradation, proline => glutamate (M00970)
UDP-GlcNAc biosynthesis, prokaryotes, Fru-6P => UDP-GlcNAc (M00909)
Adenine ribonucleotide degradation, AMP => Urate (M00958)
Thiamine salvage pathway, HMP/HET => TMP (M00899)
Ubiquinone biosynthesis, O2-independent, prokaryotes, chorismate (+ polyprenyl-PP) => ubiquinol (M00989)
UDP-MurNAc biosynthesis, Fru-6P => UDP-MurNAc (M00995)
GDP-L-Fuc biosynthesis, GDP-Man => GDP-L-Fuc (M01016)
PreQ1 biosynthesis, GTP => 7-Aminomethyl-7-deazaguanine (M00988)
UDP-ManNAcA biosynthesis, UDP-GlcNAc => UDP-ManNAcA (M01014)
dTDP-D-Fuc4NAc biosynthesis, Glc-1P => dTDP-D-Fuc4NAc (M01025)
Zeaxanthin biosynthesis, lycopene => beta-carotene => zeaxanthin (M01045)
GDP-Man biosynthesis, Fru-6P => GDP-Man (M01000)

Related pathways:
Glycolysis / Gluconeogenesis; Citrate cycle (TCA cycle); Pentose phosphate pathway; Pentose and glucuronate interconversions; Fructose and mannose metabolism; Galactose metabolism; Ascorbate and aldarate metabolism; Fatty acid biosynthesis; Fatty acid degradation; Ubiquinone and other terpenoid-quinone biosynthesis; Oxidative phosphorylation; Arginine biosynthesis; Purine metabolism; Pyrimidine metabolism; Alanine, aspartate and glutamate metabolism; Glycine, serine and threonine metabolism; Monobactam biosynthesis; Cysteine and methionine metabolism; Valine, leucine and isoleucine degradation; Valine, leucine and isoleucine biosynthesis; Lysine biosynthesis; Lysine degradation; Arginine and proline metabolism; Carbapenem biosynthesis; Histidine metabolism; Tyrosine metabolism; Phenylalanine metabolism; Chlorocyclohexane and chlorobenzene degradation; Benzoate degradation; Fluorobenzoate degradation; Tryptophan metabolism; Phenylalanine, tyrosine and tryptophan biosynthesis; Novobiocin biosynthesis; beta-Alanine metabolism; Taurine and hypotaurine metabolism; Selenocompound metabolism; Cyanoamino acid metabolism; D-Amino acid metabolism; Glutathione metabolism; Starch and sucrose metabolism; Other glycan degradation; Amino sugar and nucleotide sugar metabolism; Streptomycin biosynthesis; Polyketide sugar unit biosynthesis; Acarbose and validamycin biosynthesis; Lipopolysaccharide biosynthesis; O-Antigen nucleotide sugar biosynthesis; O-Antigen repeat unit biosynthesis; Exopolysaccharide biosynthesis; Peptidoglycan biosynthesis; Teichoic acid biosynthesis; Glycerolipid metabolism; Inositol phosphate metabolism; Glycerophospholipid metabolism; Ether lipid metabolism; alpha-Linolenic acid metabolism; Sphingolipid metabolism; Pyruvate metabolism; Toluene degradation; Chloroalkane and chloroalkene degradation; Naphthalene degradation; Aminobenzoate degradation; Glyoxylate and dicarboxylate metabolism; Nitrotoluene degradation; Propanoate metabolism; Butanoate metabolism; C5-Branched dibasic acid metabolism; One carbon pool by folate; Methane metabolism; Carbon fixation by Calvin cycle; Other carbon fixation pathways; Thiamine metabolism; Riboflavin metabolism; Vitamin B6 metabolism; Nicotinate and nicotinamide metabolism; Pantothenate and CoA biosynthesis; Biotin metabolism; Lipoic acid metabolism; Folate biosynthesis; Porphyrin metabolism; Terpenoid backbone biosynthesis; Limonene degradation; Carotenoid biosynthesis; Pinene, camphor and geraniol degradation; Nitrogen metabolism; Sulfur metabolism; Caprolactam degradation; Degradation of flavonoids; Biosynthesis of various plant secondary metabolites; Biosynthesis of unsaturated fatty acids; Biosynthesis of siderophore group nonribosomal peptides
